One subsystem of AGORA2 Pseudomonas aeruginosa NCMG1179, a genome-scale metabolic model of Pseudomonas aeruginosa NCMG1179, version 2.01: 38 reactions and 41 genes.
Reactions are grouped by the subsystem they have in other AGORA2 strains.

reaction | equation | compartment | EC | gene rule | PMID
dTDP-4-amino-4,6-dideoxy-D-glucose ammonia-lyase(dTDP-3-oxo-4,6-dideoxy-D-glucose-forming) | dTDP-4-amino-4,6-dideoxy-D-galactose ⇌ dTDP-3-oxo-4,6-dideoxy-D-glucose + Ammonium | cytoplasm | - | NCGM1179_RS02420 or WP_003143090.1 | -
R07384 | CMP + 2 proton + Plasmenylethanolamine ⇌ 1-Alkenyl-2-acylglycerol + CDP-ethanolamine(1-) | cytoplasm | - | NCGM1179_RS30685 or WP_003094129.1 | -
Plasmenylethanolamine ethanolamine phosphohydrolase | Water + Plasmenylethanolamine ⇌ 1-Alkenyl-2-acylglycerol + O-phosphonatoethanaminium(1-) | cytoplasm | - | NCGM1179_RS19970 or NCGM1179_RS05760 or WP_003111200.1 | -
Ethanolamine ammonia-lyase | Ethanolamine → Acetaldehyde + Ammonium | cytoplasm | 4.3.1.7 | NCGM1179_RS01580 or NCGM1179_RS01575 or WP_023101802.1 or NCGM1179_RS04475 or NCGM1179_RS15795 or WP_003097660.1 or WP_003159534.1 | -
Ethanolamine phosphorylase | Ethanolamine + hydrogenphosphate → (2-Aminoethyl)phosphonate + Hydrogen peroxide | cytoplasm | 4.99.1.- | NCGM1179_RS15700 | -
glucosamine-1-phosphate N-acetyltransferase | Acetyl-CoA + D-Glucosamine 1-phosphate → N-Acetyl-D-glucosamine 1-phosphate + Coenzyme A + proton | cytoplasm | 2.3.1.157 | 1078464.3.4837_5_4.peg | -
glutamine synthetase (uaaAgld) | ATP + Ammonium + Undecaprenyl-diphospho-N-acetylmuramoyl-(N-acetylglucosamine)-L-alanyl-D-glutamyl-L-lysyl-D-alanyl-D-alanine → ADP + proton + hydrogenphosphate + Undecaprenyl-diphospho-N-acetylmuramoyl-(N-acetylglucosamine)-L-alanyl-D-glutaminyl-L-lysyl-D-alanyl-D-alanine | cytoplasm | 6.3.1.2 | NCGM1179_RS26965 | -
Hexadecanoyl(palmitoyl)-glycerol-3-phosphate O-acyltransferase | Glycerol 3-phosphate + fa6coa,Iso-C16:0 CoA Isohexadecanoyl-CoA ⇌ 1-hexadecanoyl-sn-glycerol 3-phosphate + Coenzyme A | cytoplasm | - | WP_003085061.1 or NCGM1179_RS03405 or (NCGM1179_RS18125 and NCGM1179_RS21470) | -
phosphoglucosamine mutase | D-Glucosamine 1-phosphate ⇌ D-Glucosamine 6-phosphate | cytoplasm | 5.4.2.10 | 1078464.3.5667_3.peg | -
Stearoyl-glycerol-3-phosphate O-acyltransferase | Glycerol 3-phosphate + Stearoyl-CoA (n-C18:0CoA) → 1-octadecanoyl-sn-glycerol 3-phosphate + Coenzyme A | cytoplasm | - | WP_003085061.1 or NCGM1179_RS03405 or (NCGM1179_RS18125 and NCGM1179_RS21470) | -
Tetradecanoyl-CoA(myristoyl)-glycerol-3-phosphate O-acyltransferase | Glycerol 3-phosphate + Tetradecanoyl-CoA (n-C14:0CoA) ⇌ 1-tetradecanoyl-sn-glycerol 3-phosphate + Coenzyme A | cytoplasm | - | NCGM1179_RS03405 or WP_003085061.1 or (NCGM1179_RS21470 and NCGM1179_RS18125) | -
DTDP-4-Dehydrorhamnose 3, 5-Epimerase | dTDP-4-dehydro-6-deoxy-alpha-D-glucose(2-) → dTDP-4-dehydro-6-deoxy-L-mannose(2-) | cytoplasm | 5.1.3.13 | WP_003096184.1 or NCGM1179_RS26705 | -
myristoyl-lipoteichoic acid synthesis (n=24), linked, N-acetylglucosamine substituted | Myristoyllipoteichoic acid (n=24), linked, unsubstituted + 24 UDP-N-acetyl-alpha-D-glucosamine(2-) ⇌ 24 proton + Myristoyllipoteichoic acid (n=24), linked, N-acetyl-D-glucosamine + 24 UDP | cytoplasm | 2.7.8.- | NCGM1179_RS19065 | -
palmitoyl-lipoteichoic acid synthesis (n=24), linked, N-acetylglucosamine substituted | Palmitoyllipoteichoic acid (n=24), linked, unsubstituted + 24 UDP-N-acetyl-alpha-D-glucosamine(2-) ⇌ 24 proton + Palmitoyllipoteichoic acid (n=24), linked, N-acetyl-D-glucosamine + 24 UDP | cytoplasm | 2.7.8.- | NCGM1179_RS19065 | -
stearoyl-lipoteichoic acid synthesis (n=24), linked, N-acetylglucosamine substituted | Stearoyllipoteichoic acid (n=24), linked, unsubstituted + 24 UDP-N-acetyl-alpha-D-glucosamine(2-) ⇌ 24 proton + Stearoyllipoteichoic acid (n=24), linked, N-acetyl-D-glucosamine + 24 UDP | cytoplasm | 2.7.8.- | NCGM1179_RS19065 | -
anteisopentadecanoyl-lipoteichoic acid synthesis (n=24), linked, N-acetylglucosamine substituted | Anteisopentadecanoyllipoteichoic acid (n=24), linked, unsubstituted + 24 UDP-N-acetyl-alpha-D-glucosamine(2-) ⇌ Anteisopentadecanoyllipoteichoic acid (n=24), linked, N-acetyl-D-glucosamine + 24 proton + 24 UDP | cytoplasm | 2.7.8.- | NCGM1179_RS19065 | -
anteisoheptadecanoyl-lipoteichoic acid synthesis (n=24), linked, N-acetylglucosamine substituted | Anteisoheptadecanoyllipoteichoic acid (n=24), linked, unsubstituted + 24 UDP-N-acetyl-alpha-D-glucosamine(2-) ⇌ Anteisoheptadecanoyllipoteichoic acid (n=24), linked, N-acetyl-D-glucosamine + 24 proton + 24 UDP | cytoplasm | 2.7.8.- | NCGM1179_RS19065 | -
isotetradecanoyl-lipoteichoic acid synthesis (n=24), linked, N-acetylglucosamine substituted | Isotetradecanoyllipoteichoic acid (n=24), linked, unsubstituted + 24 UDP-N-acetyl-alpha-D-glucosamine(2-) ⇌ 24 proton + Isotetradecanoyllipoteichoic acid (n=24), linked, N-acetyl-D-glucosamine + 24 UDP | cytoplasm | 2.7.8.- | NCGM1179_RS19065 | -
isopentadecanoyl-lipoteichoic acid synthesis (n=24), linked, N-acetylglucosamine substituted | Isopentadecanoyllipoteichoic acid (n=24), linked, unsubstituted + 24 UDP-N-acetyl-alpha-D-glucosamine(2-) ⇌ 24 proton + Isopentadecanoyllipoteichoic acid (n=24), linked, N-acetyl-D-glucosamine + 24 UDP | cytoplasm | 2.7.8.- | NCGM1179_RS19065 | -
isohexadecanoyl-lipoteichoic acid synthesis (n=24), linked, N-acetylglucosamine substituted | Isohexadecanoyllipoteichoic acid (n=24), linked, unsubstituted + 24 UDP-N-acetyl-alpha-D-glucosamine(2-) ⇌ 24 proton + Isohexadecanoyllipoteichoic acid (n=24), linked, N-acetyl-D-glucosamine + 24 UDP | cytoplasm | 2.7.8.- | NCGM1179_RS19065 | -
isoheptadecanoyl-lipoteichoic acid synthesis (n=24), linked, N-acetylglucosamine substituted | Isoheptadecanoyllipoteichoic acid (n=24), linked, unsubstituted + 24 UDP-N-acetyl-alpha-D-glucosamine(2-) ⇌ 24 proton + Isoheptadecanoyllipoteichoic acid (n=24), linked, N-acetyl-D-glucosamine + 24 UDP | cytoplasm | 2.7.8.- | NCGM1179_RS19065 | -
UDP-N-acetylenolpyruvoylglucosamine reductase | proton + Nicotinamide adenine dinucleotide phosphate - reduced + UDP-N-acetyl-3-O-(1-carboxyvinyl)-D-glucosamine → Nicotinamide adenine dinucleotide phosphate + UDP-N-acetylmuramate | cytoplasm | 1.1.1.158 | WP_003118084.1 or NCGM1179_RS18170 | -
UDP-N-acetylmuramoyl-L-alanine synthetase | L-alanine + ATP + UDP-N-acetylmuramate → ADP + proton + hydrogenphosphate + UDP-N-acetylmuramoyl-L-alanine | cytoplasm | 6.3.2.8 | NCGM1179_RS30705 | -
UDP-N-acetylmuramoyl-L-alanyl-D-glutamate synthetase | ATP + D-Glutamate + UDP-N-acetylmuramoyl-L-alanine → ADP + proton + hydrogenphosphate + UDP-N-acetylmuramoyl-L-alanyl-D-glutamate | cytoplasm | 6.3.2.9 | WP_003161468.1 or NCGM1179_RS30690 | -
UDP-N-acetylmuramoyl-L-alanyl-D-glutamate:L-lysine ligase | ATP + L-lysine + UDP-N-acetylmuramoyl-L-alanyl-D-glutamate ⇌ ADP + proton + hydrogenphosphate + UDP-N-acetylmuramoyl-L-alanyl-alpha-D-glutamyl-L-lysine | cytoplasm | - | WP_003096321.1 or NCGM1179_RS26380 | -
UDP-N-acetylmuramoyl-L-alanyl-D-glutamyl-meso-2,6-diaminopimelate synthetase | meso-2,6-Diaminoheptanedioate + ATP + UDP-N-acetylmuramoyl-L-alanyl-D-glutamate → ADP + proton + hydrogenphosphate + UDP-N-acetylmuramoyl-L-alanyl-D-gamma-glutamyl-meso-2,6-diaminopimelate | cytoplasm | 6.3.2.13 | NCGM1179_RS30675 | -
UDP-N-acetylmuramoyl-L-alanyl-D-glutamyl-meso-2,6-diaminopimeloyl-D-alanyl-D-alanine synthetase | D-Alanyl-D-alanine + ATP + UDP-N-acetylmuramoyl-L-alanyl-D-gamma-glutamyl-meso-2,6-diaminopimelate → ADP + proton + hydrogenphosphate + UDP-N-acetylmuramoyl-L-alanyl-D-glutamyl-meso-2,6-diaminopimeloyl-D-alanyl-D-alanine | cytoplasm | 6.3.2.15 | - | -
phospho-N-acetylmuramoyl-pentapeptide-transferase (meso-2,6-diaminopimelate) | Undecaprenyl phosphate + UDP-N-acetylmuramoyl-L-alanyl-D-glutamyl-meso-2,6-diaminopimeloyl-D-alanyl-D-alanine → Undecaprenyl-diphospho-N-acetylmuramoyl-L-alanyl-D-glutamyl-meso-2,6-diaminopimeloyl-D-alanyl-D-alanine + UMP | cytoplasm | 2.7.8.13 | NCGM1179_RS30685 or WP_003094129.1 | -
UDP-N-acetylglucosamine-N-acetylmuramyl-(pentapeptide)pyrophosphoryl-undecaprenol N-acetylglucosamine transferase | UDP-N-acetyl-alpha-D-glucosamine(2-) + Undecaprenyl-diphospho-N-acetylmuramoyl-L-alanyl-D-glutamyl-meso-2,6-diaminopimeloyl-D-alanyl-D-alanine → proton + Undecaprenyl-diphospho-N-acetylmuramoyl-(N-acetylglucosamine)-L-ala-D-glu-meso-2,6-diaminopimeloyl-D-ala-D-ala + UDP | cytoplasm | 2.4.1.227 | WP_003161469.1 or NCGM1179_RS30700 | -
glutamine synthetase (uaagmda) | ATP + Ammonium + Undecaprenyl-diphospho-N-acetylmuramoyl-(N-acetylglucosamine)-L-ala-D-glu-meso-2,6-diaminopimeloyl-D-ala-D-ala → ADP + proton + hydrogenphosphate + Undecaprenyl-diphospho-N-acetylmuramoyl-(N-acetylglucosamine)-L-alanyl-D-glutaminyl-meso-2,6-diaminopimeloyl-D-alanyl-D-alanine | cytoplasm | 6.3.1.2 | NCGM1179_RS26965 | -
Peptidoglycan subunit synthesis | Peptidoglycan polymer (n-1 subunits) + proton + Undecaprenyl-diphospho-N-acetylmuramoyl-(N-acetylglucosamine)-L-ala-D-glu-meso-2,6-diaminopimeloyl-D-ala-D-ala → Peptidoglycan polymer (n subunits) + Carbon dioxide + Undecaprenyl diphosphate | cytoplasm | - | NCGM1179_RS27330 or NCGM1179_RS29150 | -
undecaprenyl-diphosphatase | Water + Undecaprenyl diphosphate → proton + hydrogenphosphate + Undecaprenyl phosphate | cytoplasm | 3.6.1.27 | WP_003113476.1 or NCGM1179_RS12235 | -
UDP-N-acetylglucosamine:undecaprenylphosphate N-acetylglucosamine -1-phosphate transferase | UDP-N-acetyl-alpha-D-glucosamine(2-) + Undecaprenyl phosphate → UMP + Undecaprenyl diphospho N-acetyl-glucosamine | cytoplasm | 2.7.8.33 | NCGM1179_RS19065 | -
phospho-N-acetylmuramoyl-pentapeptide-transferase (gamma-glutamate) | UDP-N-acetylmuramoyl-L-alanyl-gamma-D-glutamyl-L-lysyl-D-alanyl-D-alanine + Undecaprenyl phosphate → Undecaprenyl-diphospho-N-acetylmuramoyl-L-alanyl-gamma-D-glutamyl-L-lysyl-D-alanyl-D-alanine + UMP | cytoplasm | 2.7.8.13 | WP_003094129.1 or NCGM1179_RS30685 | -
UDP-N-acetylglucosamine-N-acetylmuramyl-(pentapeptide)pyrophosphoryl-undecaprenol N-acetylglucosamine transferase | Undecaprenyl-diphospho-N-acetylmuramoyl-L-alanyl-gamma-D-glutamyl-L-lysyl-D-alanyl-D-alanine + UDP-N-acetyl-alpha-D-glucosamine(2-) → proton + Undecaprenyl-diphospho-N-acetylmuramoyl-(N-acetylglucosamine)-L-alanyl-gamma-D-glutamyl-L-lysyl-D-alanyl-D-alanine + UDP | cytoplasm | 2.4.1.227 | WP_003161469.1 or NCGM1179_RS30700 | -
glutamine synthetase (uaaGgla) | ATP + Ammonium + Undecaprenyl-diphospho-N-acetylmuramoyl-(N-acetylglucosamine)-L-alanyl-gamma-D-glutamyl-L-lysyl-D-alanyl-D-alanine → ADP + proton + hydrogenphosphate + Undecaprenyl-diphospho-N-acetylmuramoyl-(N-acetylglucosamine)-L-alanyl-D-isoglutaminyl-L-lysyl-D-alanyl-D-alanine | cytoplasm | 6.3.1.2 | NCGM1179_RS26965 | -
Undecaprenyl diphosphate synthase | Farnesyl diphosphate + 8 Isopentenyl diphosphate → 8 Diphosphate + Undecaprenyl diphosphate | cytoplasm | 2.5.1.31 | NCGM1179_RS03780 | -
URFGTT | 2-Octaprenyl-6-methoxy-1,4-benzoquinone + S-Adenosyl-L-methionine → 2-Octaprenyl-3-methyl-6-methoxy-1,4-benzoquinone + S-Adenosyl-L-homocysteine + proton | cytoplasm | 2.1.1.- | 1078464.3.5340_13.peg | -

Genes: NCGM1179_RS19065, NCGM1179_RS02420, WP_003143090.1, WP_003096321.1, NCGM1179_RS26380, NCGM1179_RS30685, WP_003094129.1, NCGM1179_RS01580, NCGM1179_RS01575, WP_023101802.1, NCGM1179_RS04475, NCGM1179_RS15795, WP_003097660.1, WP_003159534.1, NCGM1179_RS15700, 1078464.3.4837_5_4.peg, NCGM1179_RS26965, WP_003085061.1, NCGM1179_RS03405, NCGM1179_RS18125, NCGM1179_RS21470, NCGM1179_RS27330, NCGM1179_RS29150, 1078464.3.5667_3.peg, NCGM1179_RS19970, NCGM1179_RS05760, WP_003111200.1, WP_003096184.1, NCGM1179_RS26705, NCGM1179_RS30675, WP_003161469.1, NCGM1179_RS30700, WP_003161468.1, NCGM1179_RS30690, NCGM1179_RS30705, WP_003118084.1, NCGM1179_RS18170, WP_003113476.1, NCGM1179_RS12235, NCGM1179_RS03780, 1078464.3.5340_13.peg

Subsystem: Cell wall biosynthesis